Lysine metabolism in Helicobacter pylori 98 10
Subsystem of AGORA2 Helicobacter pylori 98 10, a genome-scale metabolic model of Helicobacter pylori 98 10, version 2.01. It holds 13 reactions and 18 genes.
Reactions are grouped by the subsystem they have in other AGORA2 strains.

reaction | equation | compartment | EC | gene rule | PMID
Lysine biosynthesis AAA pathway 2/AcetylCoA to Lysine | N2-Acetyl-L-aminoadipyl-delta-phosphate + NADPH -> N2-Acetyl-L-aminoadipate semialdehyde + NADP+ + phosphate | cytoplasm | - | WP_000860942.1 or HP9810_RS06355 | -
N2-(D-1-carboxylethyl)-L-lysine:NADP+ oxidoreductase (L-lysine-forming) | H2O + Lysopine + NADP+ <-> H+ + L-lysine + NADPH + Pyruvate | cytoplasm | - | WP_000404532.1 or HP9810_RS06970 | -
lysine decarboxylase | H+ + L-lysine -> 1,5-Diaminopentane + CO2 | cytoplasm | 4.1.1.18 | HP9810_RS07535 or WP_001158598.1 | -
4-hydroxy-tetrahydrodipicolinate synthase | L-Aspartate 4-semialdehyde + Pyruvate <-> 4-hydroxy-tetrahydrodipicolinate + H2O + H+ | cytoplasm | - | 544405.3.24.peg | -
4-hydroxy-tetrahydrodipicolinate reductase | 4-hydroxy-tetrahydrodipicolinate + H+ + NADH <-> H2O + NAD+ + 2,3,4,5-Tetrahydrodipicolinate | cytoplasm | - | 544405.3.1191.peg | -
tetrahydrodipicolinate succinylase | H2O + Succinyl-CoA + 2,3,4,5-Tetrahydrodipicolinate -> CoA + N-Succinyl-2-L-amino-6-oxoheptanedioate | cytoplasm | 2.3.1.117 | 544405.3.1451.peg | -
succinyldiaminopimelate transaminase | 2-Oxoglutarate + N-Succinyl-LL-2,6-diaminoheptanedioate <-> L-glutamate + N-Succinyl-2-L-amino-6-oxoheptanedioate | cytoplasm | 2.6.1.17 | 544405.3.1449_9.peg | -
N6-(L-1,3-Dicarboxypropyl)-L-lysine:NAD+ oxidoreductase | H2O + NAD+ + L-saccharopinate(1-) <-> L-allysine + L-glutamate + H+ + NADH | cytoplasm | - | WP_025444621.1 | -
N-acetyl-L,L-diaminopimelate deacetylase | H2O + N6-Acetyl-LL-2,6-diaminoheptanedioate <-> LL-2,6-Diaminoheptanedioate + Acetate | cytoplasm | 3.5.1.47 | 544405.3.271_17.peg | -
diaminopimelate epimerase | LL-2,6-Diaminoheptanedioate <-> meso-2,6-Diaminoheptanedioate | cytoplasm | 5.1.1.7 | WP_000232468.1 or HP9810_RS03470 | -
diaminopimelate decarboxylase | meso-2,6-Diaminoheptanedioate + H+ -> CO2 + L-lysine | cytoplasm | 4.1.1.20 | 544405.3.28_21.peg or 544405.3.653_21.peg | -
succinyl-diaminopimelate desuccinylase | H2O + N-Succinyl-LL-2,6-diaminoheptanedioate -> LL-2,6-Diaminoheptanedioate + Succinate | cytoplasm | 3.5.1.18 | 544405.3.835.peg | -
rxn01421 | 2-oxoadipate(2-) + NAD+ + Ammonium <-> 2-aminomuconate(2-) + H2O + H+ + NADH | cytoplasm | - | WP_001169362.1 | -